One subsystem of EMBL GEMs Bacillus massiliosenegalensis JC6, a genome-scale metabolic model of Bacillus massiliosenegalensis JC6: 17 reactions and 15 genes.
The model file names no subsystems; reactions are grouped by the subsystem or pathway that their identifiers have in BiGG, VMH, KEGG or MetaCyc, so a group may be only a fragment of its pathway.

1. Aldehyde dehydrogenase  propanal  NAD
   H2O + NAD+ + Propanal -> 2 H+ + NADH + Propionate (n-C3:0)  (cytosol)
   Genes: WP_019153075.1 or WP_019153463.1

2. Aldehyde dehydrogenase  aminoacetaldehyde  NAD
   H2O + NAD+ + Aminoacetaldehyde -> Glycine + H+ + NADH  (cytosol)
   Genes: WP_019153075.1 or WP_019153463.1

3. Aldehyde dehydrogenase  hexanal  NAD, EC 1.2.1.3, 1.2.1.36, 1.2.1.48
   H2O + NAD+ + Hexanal -> 2 H+ + Hexanoate (n-C6:0) + NADH  (cytosol)
   Genes: WP_019153075.1 or WP_019153463.1

4. Arabinose reductase, EC 1.1.1.2, 1.1.1.21
   L-Arabinose + H+ + NADPH <-> NADP+ + L Arabinitol  (cytosol)
   Genes: WP_019154101.1 or WP_019156479.1

5. Beta glucosidase  cellobiose, EC 3.2.1.21, 3.2.1.74
   H2O + Cellobiose -> 2 D-Glucose  (extracellular space)
   Genes: WP_019156322.1

6. Beta glucosidase  methyl alpha D glucoside, EC 3.2.1.21
   H2O + Alpha Methyl D glucoside -> D-Glucose + Methanol  (extracellular space)
   Genes: WP_019156322.1

7. Beta glucosidase, EC 3.2.1.21
   H2O + Beta Methylglucoside -> D-Glucose + Methanol  (extracellular space)
   Genes: WP_019156322.1

8. FORAMD, EC 3.5.1.49
   H2O + Formamide -> Formate + Ammonium  (cytosol)

9. Glyoxalate carboligase, EC 4.1.1.47
   2 Glyoxylate + H+ -> CO2 + 2 Hydroxy 3 oxopropanoate  (cytosol)

10. 2 hydroxy 3 oxopropionate reductase  NAD, EC 1.1.1, 1.1.1.60
   (R)-Glycerate + NAD+ <-> H+ + NADH + 2 Hydroxy 3 oxopropanoate  (cytosol)
   Genes: WP_019153000.1

11. Gluconokinase, EC 2.7.1.12
   ATP + D Gluconate -> 6-Phospho-D-gluconate + ADP + H+  (cytosol)
   Genes: WP_019154137.1

12. Inositol catabolic reactions  lumped
   ATP + 2-Inosose -> ADP + Dihydroxyacetone phosphate + 2 H+ + Malonate semialdehyde  (cytosol)

13. Methyl cis aconitase
   2-Methylcitrate <-> Methylisocitrate  (cytosol)
   Genes: WP_019156374.1

14. Maltodextrin glucosidase  dextrin
   2 H2O + Dextrin -> 2 D-Glucose  (cytosol)
   Genes: WP_019156483.1

15. Salicin 6 phosphate glucohydrolase, EC 3.2.1.86
   H2O + Salicin 6-phosphate -> D-Glucose 6-phosphate + 2 Hydroxymethyl phenol  (cytosol)
   Genes: WP_019156154.1 or WP_019157033.1

16. Succinate dehydrogenase
   FADH2 [cytosol] + 2 H+ [extracellular space] + Menaquinone 7 [cytosol] -> FAD [cytosol] + 2 H+ [cytosol] + Menaquinol 7 [cytosol]
   Genes: WP_019154740.1 and WP_019154741.1 and WP_019154742.1

17. Tartrate decarboxylase, EC 4.1.1.73
   H+ + L-tartrate -> CO2 + (R)-Glycerate  (cytosol)
   Genes: WP_019156369.1

Subsystem: Carbohydrates and related molecules